L.1528 (cdanielmachado/yeast_36_strains): Fatty Acid Degradation
Organism: Saccharomyces cerevisiae S288C
35 reactions and 10 genes.
The model file names no subsystems; reactions are grouped by the subsystem or pathway that their identifiers have in BiGG, VMH, KEGG or MetaCyc, so a group may be only a fragment of its pathway.

- Decanoyl-CoA (n-C10:0CoA) + O2 → Trans-Dec-2-enoyl-CoA + Hydrogen peroxide in the peroxisome/glyoxysome. Acyl CoA oxidase  decanoyl CoA   peroxisomal, encoded by POX1 [YGL205W].
- (S)-3-Hydroxydecanoyl-CoA ⇌ Trans-Dec-2-enoyl-CoA + H2O in the peroxisome/glyoxysome. 3 hydroxyacyl CoA dehydratase  3 hydroxydecanoyl CoA   peroxisomal (EC 4.2.1.17, 4.2.1.74), encoded by FOX2 [YKR009C].
- Dodecanoyl-CoA (n-C12:0CoA) + O2 → Trans-Dodec-2-enoyl-CoA + Hydrogen peroxide in the peroxisome/glyoxysome. Acyl CoA oxidase  dodecanoyl CoA   peroxisomal, encoded by POX1 [YGL205W].
- (S)-3-Hydroxydodecanoyl-CoA ⇌ Trans-Dodec-2-enoyl-CoA + H2O in the peroxisome/glyoxysome. 3 hydroxyacyl CoA dehydratase  3 hydroxydodecanoyl CoA   peroxisomal (EC 4.2.1.17, 4.2.1.74), encoded by FOX2 [YKR009C].
- O2 + Tetradecanoyl-CoA (n-C14:0CoA) → Hydrogen peroxide + Trans-Tetradec-2-enoyl-CoA in the peroxisome/glyoxysome. Acyl CpA oxidase  tetradecanoyl CoA   peroxisomal, encoded by POX1 [YGL205W].
- (S)-3-Hydroxytetradecanoyl-CoA ⇌ H2O + Trans-Tetradec-2-enoyl-CoA in the peroxisome/glyoxysome. 3 hydroxyacyl CoA dehydratase  3 hydroxytetradecanoyl CoA   peroxisomal (EC 4.2.1.17, 4.2.1.74), encoded by FOX2 [YKR009C].
- Hexacosanoyl CoA n C260CoA + O2 → Hydrogen peroxide + Trans Hexacos 2 enoyl CoA in the peroxisome/glyoxysome. Acyl CoA oxidase  hexacanoyl CoA   peroxisomal, encoded by POX1 [YGL205W].
- H2O + Trans Hexacos 2 enoyl CoA ⇌ S 3 Hydroxyhexacosyl CoA in the peroxisome/glyoxysome. 3 hydroxyacyl CoA dehydratase  3 hydroxyhexacosyl CoA   peroxisomal (EC 4.2.1.17), encoded by FOX2 [YKR009C].
- S 3 Hydroxyhexacosyl CoA + Nicotinamide adenine dinucleotide ⇌ 3 Oxohexacosyl CoA + H+ + Nicotinamide adenine dinucleotide - reduced in the peroxisome/glyoxysome. 3 hydroxyacyl CoA dehydrogenase  3 oxohexacosyl CoA   peroxisomal (EC 1.1.1.35), encoded by FOX2 [YKR009C].
- ATP + Coenzyme A + Tetradecanoate (n-C14:0) ⇌ AMP + Diphosphate + Tetradecanoyl-CoA (n-C14:0CoA) in the cytosol. Fatty acid  CoA ligase  tetradecanoate, encoded by FAA3 [YIL009W] or FAA1 [YOR317W] or FAA4 [YMR246W].
- 6 Coenzyme A + 6 H2O + 6 Nicotinamide adenine dinucleotide + Nicotinamide adenine dinucleotide phosphate - reduced + 6 O2 + Tetradecenoyl-CoA (n-C14:1CoA) → 7 Acetyl-CoA + 6 Hydrogen peroxide + 5 H+ + 6 Nicotinamide adenine dinucleotide - reduced + Nicotinamide adenine dinucleotide phosphate in the peroxisome/glyoxysome. Fatty acid oxidation, encoded by (POX1 [YGL205W] and FOX2 [YKR009C] and DCI1 [YOR180C] and POT1 [YIL160C] and SPS19 [YNL202W]) or (POX1 [YGL205W] and FOX2 [YKR009C] and ECI1 [YLR284C] and POT1 [YIL160C] and SPS19 [YNL202W]) or (POX1 [YGL205W] and FOX2 [YKR009C] and DCI1 [YOR180C] and ECI1 [YLR284C] and POT1 [YIL160C] and SPS19 [YNL202W]).
- 6 Coenzyme A + 6 H2O + 6 Nicotinamide adenine dinucleotide + 5 O2 + Tetradecenoyl-CoA (n-C14:1CoA) → 7 Acetyl-CoA + 5 Hydrogen peroxide + 6 H+ + 6 Nicotinamide adenine dinucleotide - reduced in the peroxisome/glyoxysome. Fatty acid oxidation, encoded by (POT1 [YIL160C] and ECI1 [YLR284C] and FOX2 [YKR009C] and POX1 [YGL205W]) or (POT1 [YIL160C] and DCI1 [YOR180C] and FOX2 [YKR009C] and POX1 [YGL205W]).
- 7 Coenzyme A + 7 H2O + Hexadecenoyl-CoA (n-C16:1CoA) + 7 Nicotinamide adenine dinucleotide + Nicotinamide adenine dinucleotide phosphate - reduced + 7 O2 → 8 Acetyl-CoA + 7 Hydrogen peroxide + 6 H+ + 7 Nicotinamide adenine dinucleotide - reduced + Nicotinamide adenine dinucleotide phosphate in the peroxisome/glyoxysome. Fatty acid oxidation, encoded by (POX1 [YGL205W] and FOX2 [YKR009C] and DCI1 [YOR180C] and POT1 [YIL160C] and SPS19 [YNL202W]) or (POX1 [YGL205W] and FOX2 [YKR009C] and ECI1 [YLR284C] and POT1 [YIL160C] and SPS19 [YNL202W]) or (POX1 [YGL205W] and FOX2 [YKR009C] and DCI1 [YOR180C] and ECI1 [YLR284C] and POT1 [YIL160C] and SPS19 [YNL202W]).
- 7 Coenzyme A + 7 H2O + Hexadecenoyl-CoA (n-C16:1CoA) + 7 Nicotinamide adenine dinucleotide + 6 O2 → 8 Acetyl-CoA + 6 Hydrogen peroxide + 7 H+ + 7 Nicotinamide adenine dinucleotide - reduced in the peroxisome/glyoxysome. Fatty acid oxidation, encoded by (POT1 [YIL160C] and ECI1 [YLR284C] and FOX2 [YKR009C] and POX1 [YGL205W]) or (POT1 [YIL160C] and DCI1 [YOR180C] and FOX2 [YKR009C] and POX1 [YGL205W]).
- 8 Coenzyme A + 8 H2O + 8 Nicotinamide adenine dinucleotide + Nicotinamide adenine dinucleotide phosphate - reduced + 8 O2 + Octadecenoyl-CoA (n-C18:1CoA) → 9 Acetyl-CoA + 8 Hydrogen peroxide + 7 H+ + 8 Nicotinamide adenine dinucleotide - reduced + Nicotinamide adenine dinucleotide phosphate in the peroxisome/glyoxysome. Fatty acid oxidation, encoded by (POX1 [YGL205W] and FOX2 [YKR009C] and DCI1 [YOR180C] and POT1 [YIL160C] and SPS19 [YNL202W]) or (POX1 [YGL205W] and FOX2 [YKR009C] and ECI1 [YLR284C] and POT1 [YIL160C] and SPS19 [YNL202W]) or (POX1 [YGL205W] and FOX2 [YKR009C] and DCI1 [YOR180C] and ECI1 [YLR284C] and POT1 [YIL160C] and SPS19 [YNL202W]).
- 8 Coenzyme A + 8 H2O + 8 Nicotinamide adenine dinucleotide + 7 O2 + Octadecenoyl-CoA (n-C18:1CoA) → 9 Acetyl-CoA + 7 Hydrogen peroxide + 8 H+ + 8 Nicotinamide adenine dinucleotide - reduced in the peroxisome/glyoxysome. Fatty acid oxidation, encoded by (POT1 [YIL160C] and ECI1 [YLR284C] and FOX2 [YKR009C] and POX1 [YGL205W]) or (POT1 [YIL160C] and DCI1 [YOR180C] and FOX2 [YKR009C] and POX1 [YGL205W]).
- 8 Coenzyme A + 8 H2O + 8 Nicotinamide adenine dinucleotide + 2 Nicotinamide adenine dinucleotide phosphate - reduced + 8 O2 + Octadecynoyl CoA n C182CoA → 9 Acetyl-CoA + 8 Hydrogen peroxide + 6 H+ + 8 Nicotinamide adenine dinucleotide - reduced + 2 Nicotinamide adenine dinucleotide phosphate in the peroxisome/glyoxysome. Fatty acid oxidation, encoded by (POX1 [YGL205W] and FOX2 [YKR009C] and ECI1 [YLR284C] and POT1 [YIL160C] and SPS19 [YNL202W]) or (POX1 [YGL205W] and FOX2 [YKR009C] and DCI1 [YOR180C] and POT1 [YIL160C] and SPS19 [YNL202W]) or (POX1 [YGL205W] and FOX2 [YKR009C] and DCI1 [YOR180C] and ECI1 [YLR284C] and POT1 [YIL160C] and SPS19 [YNL202W]).
- 8 Coenzyme A + 8 H2O + 8 Nicotinamide adenine dinucleotide + Nicotinamide adenine dinucleotide phosphate - reduced + 7 O2 + Octadecynoyl CoA n C182CoA → 9 Acetyl-CoA + 7 Hydrogen peroxide + 7 H+ + 8 Nicotinamide adenine dinucleotide - reduced + Nicotinamide adenine dinucleotide phosphate in the peroxisome/glyoxysome. Fatty acid oxidation, encoded by (POX1 [YGL205W] and FOX2 [YKR009C] and ECI1 [YLR284C] and POT1 [YIL160C] and SPS19 [YNL202W]) or (POX1 [YGL205W] and FOX2 [YKR009C] and DCI1 [YOR180C] and POT1 [YIL160C] and SPS19 [YNL202W]).
- 8 Coenzyme A + 8 H2O + 8 Nicotinamide adenine dinucleotide + 6 O2 + Octadecynoyl CoA n C182CoA → 9 Acetyl-CoA + 6 Hydrogen peroxide + 8 H+ + 8 Nicotinamide adenine dinucleotide - reduced in the peroxisome/glyoxysome. Fatty acid oxidation, encoded by (POT1 [YIL160C] and ECI1 [YLR284C] and FOX2 [YKR009C] and POX1 [YGL205W]) or (POT1 [YIL160C] and DCI1 [YOR180C] and FOX2 [YKR009C] and POX1 [YGL205W]).
- 3 Coenzyme A + 3 H2O + 3 Nicotinamide adenine dinucleotide + 3 O2 + Tetracosanoyl CoA n C240CoA → 3 Acetyl-CoA + 3 Hydrogen peroxide + 3 H+ + 3 Nicotinamide adenine dinucleotide - reduced + Stearoyl-CoA (n-C18:0CoA) in the peroxisome/glyoxysome. Fatty acid oxidation  tetradecansoyl CoA   peroxisomal, encoded by POT1 [YIL160C] and FOX2 [YKR009C] and POX1 [YGL205W].
- O2 + Stearoyl-CoA (n-C18:0CoA) → Hydrogen peroxide + Trans-Octadec-2-enoyl-CoA in the peroxisome/glyoxysome. Acyl CoA oxidase  octadecanoyl CoA   peroxisomal, encoded by POX1 [YGL205W].
- (S)-3-Hydroxyoctadecanoyl-CoA ⇌ H2O + Trans-Octadec-2-enoyl-CoA in the peroxisome/glyoxysome. 3 hydroxyacyl CoA dehydratase  3 hydroxyoctadecanoyl CoA   peroxisomal (EC 4.2.1.134, 4.2.1.17), encoded by FOX2 [YKR009C].
- H2O + Stearoyl-CoA (n-C18:0CoA) → Coenzyme A + H+ + Octadecanoate (n-C18:0) in the peroxisome/glyoxysome. Peroxisomal acyl CoA thioesterase (EC 3.1.2.2), encoded by TES1 [YJR019C].
- 3 Coenzyme A + 3 H2O + 3 Nicotinamide adenine dinucleotide + 3 O2 + Octanoyl-CoA (n-C8:0CoA) → 4 Acetyl-CoA + 3 Hydrogen peroxide + 3 H+ + 3 Nicotinamide adenine dinucleotide - reduced in the peroxisome/glyoxysome. Fatty acid oxidation  octanoyl CoA   peroxisomal, encoded by POT1 [YIL160C] and FOX2 [YKR009C] and POX1 [YGL205W].
- 3-Oxodecanoyl-CoA + H+ + Nicotinamide adenine dinucleotide - reduced ⇌ (S)-3-Hydroxydecanoyl-CoA + Nicotinamide adenine dinucleotide in the peroxisome/glyoxysome. 3 hydroxyacyl CoA dehydrogenase  3 oxodecanoyl CoA   peroxisomal (EC 1.1.1.211, 1.1.1.35), encoded by FOX2 [YKR009C].
- 3-Oxododecanoyl-CoA + H+ + Nicotinamide adenine dinucleotide - reduced ⇌ (S)-3-Hydroxydodecanoyl-CoA + Nicotinamide adenine dinucleotide in the peroxisome/glyoxysome. 3 hydroxyacyl CoA dehydrogenase  3 oxodecanoyl CoA   peroxisomal (EC 1.1.1.211, 1.1.1.35), encoded by FOX2 [YKR009C].
- 3-Oxotetradecanoyl-CoA + H+ + Nicotinamide adenine dinucleotide - reduced ⇌ (S)-3-Hydroxytetradecanoyl-CoA + Nicotinamide adenine dinucleotide in the peroxisome/glyoxysome. 3 Hydroxyacyl CoA dehydrogenase  3 oxotetradecanoyl CoA   peroxisomal (EC 1.1.1.211, 1.1.1.35), encoded by FOX2 [YKR009C].
- 3-Oxohexadecanoyl-CoA + H+ + Nicotinamide adenine dinucleotide - reduced ⇌ (S)-3-Hydroxyhexadecanoyl-CoA + Nicotinamide adenine dinucleotide in the peroxisome/glyoxysome. 3 hydroxyacyl CoA dehydrogenase  3 oxohexadecanoyl CoA   peroxisomal (EC 1.1.1.211, 1.1.1.35), encoded by FOX2 [YKR009C].
- (S)-3-Hydroxyhexadecanoyl-CoA ⇌ H2O + Trans-Hexadec-2-enoyl-CoA in the peroxisome/glyoxysome. 3 hydroxyacyl CoA dehydratase  3 hydroxyhexadecanoyl CoA   peroxisomal (EC 4.2.1.17, 4.2.1.74), encoded by FOX2 [YKR009C].
- 3-Oxooctadecanoyl-CoA + H+ + Nicotinamide adenine dinucleotide - reduced ⇌ (S)-3-Hydroxyoctadecanoyl-CoA + Nicotinamide adenine dinucleotide in the peroxisome/glyoxysome. 3 hydroxyacyl CoA dehydrogenase  3 oxooctadecanoyl CoA   peroxisomal (EC 1.1.1.35), encoded by FOX2 [YKR009C].
- Decanoyl-CoA (n-C10:0CoA) + H2O → Coenzyme A + Decanoate (n-C10:0) + H+ in the peroxisome/glyoxysome. Peroxisomal acyl CoA thioesterase (EC 3.1.2.2), encoded by TES1 [YJR019C].
- Dodecanoyl-CoA (n-C12:0CoA) + H2O → Coenzyme A + Dodecanoate (n-C12:0) + H+ in the peroxisome/glyoxysome. Peroxisomal acyl CoA thioesterase (EC 3.1.2.2), encoded by TES1 [YJR019C].
- H2O + Tetracosanoyl CoA n C240CoA → Coenzyme A + H+ + Tetracosanoate n C240 in the peroxisome/glyoxysome. Peroxisomal acyl CoA thioesterase, encoded by TES1 [YJR019C].
- H2O + Tetradecanoyl-CoA (n-C14:0CoA) → Coenzyme A + H+ + Tetradecanoate (n-C14:0) in the peroxisome/glyoxysome. Peroxisomal acyl CoA thioesterase (EC 3.1.2.2), encoded by TES1 [YJR019C].
- H2O + Octanoyl-CoA (n-C8:0CoA) → Coenzyme A + H+ + Octanoate (n-C8:0) in the peroxisome/glyoxysome. Peroxisomal acyl CoA thioesterase, encoded by TES1 [YJR019C].